Arginine and proline metabolism in Amycolatopsis mediterranei S699
Subsystem of Path2Models BMID000000142473, a genome-scale metabolic model of Amycolatopsis mediterranei S699. It holds 55 reactions and 65 genes.
The model assigns no subsystems; reactions are grouped by the KEGG pathway of their KEGG reaction, so a group may be only a fragment of its pathway. Arrows are two-way because the pipeline did not curate directions.

1. L-Glutamate:ammonia ligase (ADP-forming) (MNXR32767_i), EC 6.3.1.2
   H(+) + L-glutamine zwitterion + ADP + phosphate ⇌ NH4(+) + ATP + L-glutamate  (intracellular)
   Genes: AMES_1213 or AMES_1222 or AMES_1794 or AMES_2274 or AMES_2560 or AMES_2667 or AMES_4545

2. L-glutamate:NAD+ oxidoreductase (deaminating) (MNXR32818_i), EC 1.4.1.2, 1.4.1.3, 1.4.1.4
   H2O + NAD(+) + L-glutamate ⇌ H(+) + NADH(2-) + NH4(+) + 2-oxoglutarate  (intracellular)
   Genes: AMES_6725 or AMES_1338 or AMES_4908 or AMES_2280 or AMES_2281 or AMES_6928 or AMES_6929

3. L-Glutamate:NADP+ oxidoreductase (deaminating) (MNXR33333_i), EC 1.4.1.13, 1.4.1.2, 1.4.1.3, 1.4.1.4
   H2O + NADP(+) + L-glutamate ⇌ H(+) + NH4(+) + 2-oxoglutarate + NADPH  (intracellular)
   Genes: AMES_1338 or AMES_4908 or AMES_2280 or AMES_2281 or AMES_6725 or AMES_6928 or AMES_6929

4. L-Ornithine:2-oxo-acid aminotransferase (MNXR32762_i), EC 2.6.1.13
   L-ornithinium(1+) + 2-oxoglutarate ⇌ L-glutamic 5-semialdehyde zwitterion + L-glutamate  (intracellular)
   Genes: AMES_2655

5. L-Glutamate 5-semialdehyde:NAD+ oxidoreductase (MNXR32297_i), EC 1.5.1.12
   H2O + L-glutamic 5-semialdehyde zwitterion + NAD(+) ⇌ 2 H(+) + NADH(2-) + L-glutamate  (intracellular)
   Genes: AMES_2633

6. L-Glutamine amidohydrolase (MNXR32746_i), EC 1.4.1.13, 1.4.7.1, 3.5.1.2, 3.5.1.38, 4.3.3.6, 6.3.5.4, 6.3.5.5
   H2O + L-glutamine zwitterion ⇌ NH4(+) + L-glutamate  (intracellular)
   Genes: AMES_4545 or AMES_1213 or AMES_1222 or AMES_1794 or AMES_2274 or AMES_2560 or AMES_2667

7. (S)-1-pyrroline-5-carboxylate:NAD+ oxidoreductase (MNXR32068_i), EC 1.5.1.-, 1.5.1.12
   2 H2O + (S)-1-pyrroline-5-carboxylate + NAD(+) ⇌ H(+) + NADH(2-) + L-glutamate  (intracellular)
   Genes: AMES_2633

8. (S)-1-pyrroline-5-carboxylate:NADP+ oxidoreductase (MNXR32829_i), EC 1.5.1.12
   2 H2O + (S)-1-pyrroline-5-carboxylate + NADP(+) ⇌ H(+) + NADPH + L-glutamate  (intracellular)
   Genes: AMES_2633

9. acetyl-CoA:L-glutamate N-acetyltransferase (MNXR30582_i), EC 2.1.4.1, 2.3.1.1
   H(+) + CoA + N-acetyl-L-glutamate(2-) ⇌ acetyl-CoA(4-) + L-glutamate  (intracellular)
   Genes: AMES_5959 or AMES_6194

10. acetyl-CoA:putrescine N-acetyltransferase (MNXR4515_i), EC 2.3.1.57
   H(+) + N-acetylputrescinium + CoA ⇌ putrescine + acetyl-CoA(4-)  (intracellular)
   Genes: AMES_2150

11. S-adenosylmethioninamine:putrescine 3-aminopropyltransferase (MNXR4892_i), EC 2.5.1.16
   H(+) + spermidine(3+) + 5'-S-methyl-5'-thioadenosine ⇌ putrescine + S-adenosylmethioninaminium  (intracellular)
   Genes: AMES_5088

12. S-adenosyl-L-methionine carboxy-lyase [(5-deoxy-5-adenosyl)(3-aminopropyl)methylsulfonium-forming] (MNXR484_i), EC 4.1.1.50
   H(+) + S-adenosyl-L-methionine ⇌ CO(2) + S-adenosylmethioninaminium  (intracellular)
   Genes: AMES_5089

13. S-adenosylmethioninamine:spermidine 3-aminopropyltransferase (MNXR4895_i), EC 2.5.1.16, 2.5.1.22
   H(+) + 5'-S-methyl-5'-thioadenosine + spermine(4+) ⇌ spermidine(3+) + S-adenosylmethioninaminium  (intracellular)
   Genes: AMES_5088

14. Urea amidohydrolase (MNXR5297_i), EC 3.5.1.5
   2 H(+) + urea + H2O ⇌ CO(2) + 2 NH4(+)  (intracellular)
   Genes: AMES_8319 or AMES_8320 or AMES_8321

15. L-arginine carboxy-lyase (agmatine-forming) (MNXR778_i), EC 4.1.1.19
   H(+) + L-argininium(1+) ⇌ CO(2) + agmatinium(2+)  (intracellular)
   Genes: AMES_7339

16. Agmatine amidinohydrolase (MNXR558_i), EC 3.5.3.11
   H2O + agmatinium(2+) ⇌ urea + putrescine  (intracellular)
   Genes: AMES_2594

17. N-Carbamoylputrescine amidohydrolase (MNXR6619_i), EC 3.5.1.53
   2 H(+) + N-carbamoylputrescinium(1+) + H2O ⇌ putrescine + CO(2) + NH4(+)  (intracellular)
   Genes: AMES_6545

18. L-ornithine carboxy-lyase (putrescine-forming) (MNXR3986_i), EC 4.1.1.17
   H(+) + L-ornithinium(1+) ⇌ putrescine + CO(2)  (intracellular)
   Genes: AMES_5090 or AMES_5469

19. putrescine:pyruvate aminotransferase (MNXR18336_i), EC 2.6.1.-
   putrescine + pyruvate ⇌ L-alanine zwitterion + 4-ammoniobutanal  (intracellular)
   Genes: AMES_6733

20. N-Acetylputrescine acetylhydrolase (MNXR6538_i), EC 3.5.1.62
   putrescine + acetate ⇌ N-acetylputrescinium + H2O  (intracellular)
   Genes: AMES_2150

21. N-Acetylputrescine:oxygen oxidoreductase(deaminating)(flavin-containing) (MNXR55048_i), EC 1.4.3.4
   H(+) + NH4(+) + 4-acetamidobutanal + hydrogen peroxide ⇌ H(+) + N-acetylputrescinium + H2O + dioxygen  (intracellular)
   Genes: AMES_3442

22. L-Arginine,NADPH:oxygen oxidoreductase (N-(omega)-hydroxyarginine-forming) (MNXR55774_i), EC 1.14.13.165, 1.14.13.39
   H(+) + dioxygen + NADPH + L-argininium(1+) ⇌ H(+) + N(omega)-hydroxyarginine + H2O + NADP(+)  (intracellular)
   Genes: AMES_4106

23. N-acetyl-L-glutamate-5-semialdehyde:NADP+ 5-oxidoreductase (phosphrylating) (MNXR571_i), EC 1.2.1.38
   H(+) + N-acetyl-L-gamma-glutamyl phosphate(3-) + NADPH ⇌ 2-acetamido-5-oxopentanoate + NADP(+) + phosphate  (intracellular)
   Genes: AMES_5960

24. L-Proline:NADP+ 5-oxidoreductase (MNXR55820_i), EC 1.5.1.2
   2 H(+) + (S)-1-pyrroline-5-carboxylate + NADPH ⇌ L-proline + NADP(+)  (intracellular)
   Genes: AMES_0465 or AMES_2634

25. trans-4-Hydroxy-L-proline:NADP+ 5-oxidoreductase (MNXR3012_i), EC 1.5.1.12, 1.5.1.2
   H(+) + H(+) + NADPH + 1-pyrroline-3-hydroxy-5-carboxylate ⇌ NADP(+) + trans-4-hydroxy-L-proline zwitterion  (intracellular)
   Genes: AMES_0465

26. trans-4-Hydroxy-L-proline:NAD+ 5-oxidoreductase (MNXR3011_i), EC 1.5.1.12, 1.5.1.2
   H(+) + H(+) + NADH(2-) + 1-pyrroline-3-hydroxy-5-carboxylate ⇌ NAD(+) + trans-4-hydroxy-L-proline zwitterion  (intracellular)
   Genes: AMES_0465

27. trans-4-Hydroxy-L-proline:(acceptor) oxidoreductase (MNXR59472_i), EC 1.5.-.-, 1.5.1.12, 1.5.99.8
   H(+) + FADH2 + 1-pyrroline-3-hydroxy-5-carboxylate ⇌ trans-4-hydroxy-L-proline zwitterion + FAD  (intracellular)
   Genes: AMES_0465

28. L-Proline:NAD+ 5-oxidoreductase (MNXR4062_i), EC 1.5.1.2, 1.5.99.8
   H(+) + H(+) + NADH(2-) + (S)-1-pyrroline-5-carboxylate ⇌ L-proline + NAD(+)  (intracellular)
   Genes: AMES_0465 or AMES_2634

29. L-1-Pyrroline-3-hydroxy-5-carboxylate:NAD+ oxidoreductase (MNXR26532_i), EC 1.5.1.-, 1.5.1.12
   2 H2O + NAD(+) + 1-pyrroline-3-hydroxy-5-carboxylate ⇌ H(+) + NADH(2-) + 4-hydroxy-L-glutamate(1-)  (intracellular)
   Genes: AMES_2633

30. L-1-Pyrroline-3-hydroxy-5-carboxylate:NADP+ oxidoreductase (MNXR26535_i), EC 1.5.1.12
   2 H2O + NADP(+) + 1-pyrroline-3-hydroxy-5-carboxylate ⇌ H(+) + 4-hydroxy-L-glutamate(1-) + NADPH  (intracellular)
   Genes: AMES_2633

31. L-erythro-4-Hydroxyglutamate:NAD+ oxidoreductase (MNXR54919_i), EC 1.5.1.12, 1.5.99.8
   H2O + L-4-hydroxyglutamate semialdehyde + NAD(+) ⇌ 2 H(+) + NADH(2-) + 4-hydroxy-L-glutamate(1-)  (intracellular)
   Genes: AMES_2633 or AMES_2634

32. L-proline:(acceptor) oxidoreductase (MNXR56693_i), EC 1.5.99.8
   H(+) + AH2 + (S)-1-pyrroline-5-carboxylate ⇌ L-proline + an oxidized electron acceptor  (intracellular)
   Genes: AMES_2634 or AMES_0465

33. R00135 (MNXR59113_i), EC 3.4.11.5
   H2O + a peptide ⇌ L-proline + a peptide  (intracellular)
   Genes: AMES_1199 or AMES_4907

34. L-ornithine ammonia-lyase (cyclizing; L-proline-forming) (MNXR3985_i), EC 4.3.1.12
   L-ornithinium(1+) ⇌ L-proline + NH4(+)  (intracellular)
   Genes: AMES_0430 or AMES_1471 or AMES_3992 or AMES_4737 or AMES_6136

35. 4-Guanidinobutanamide amidohydrolase (MNXR55041_i), EC 3.5.1.4
   H2O + 4-guanidiniumylbutanamide(1+) ⇌ 4-guanidinobutanoic acid zwitterion + NH4(+)  (intracellular)
   Genes: AMES_0410 or AMES_1214 or AMES_5753 or AMES_7262

36. L-Arginine:4-aminobutanoate amidinotransferase (MNXR14924_i), EC 2.1.4.1
   L-ornithinium(1+) + 4-guanidinobutanoic acid zwitterion ⇌ 4-aminobutanoate + L-argininium(1+)  (intracellular)
   Genes: AMES_6150

37. 4-Guanidinobutanoate amidinohydrolase (MNXR2848_i), EC 3.5.3.7
   urea + 4-aminobutanoate ⇌ 4-guanidinobutanoic acid zwitterion + H2O  (intracellular)
   Genes: AMES_6150

38. 2-(Nomega-L-arginino)succinate arginine-lyase (fumarate-forming) (MNXR782_i), EC 4.3.2.1
   L-argininium(1+) + fumarate(2-) ⇌ (N(omega)-L-arginino)succinate(1-)  (intracellular)
   Genes: AMES_4702 or AMES_5952

39. L-Citrulline:L-aspartate ligase (AMP-forming) (MNXR783_i), EC 6.3.4.5
   H(+) + diphosphate(3-) + AMP + (N(omega)-L-arginino)succinate(1-) ⇌ L-citrulline zwitterion + ATP + L-aspartate(1-)  (intracellular)
   Genes: AMES_4363

40. Carbamoyl-phosphate:L-ornithine carbamoyltransferase (MNXR3940_i), EC 2.1.3.3
   H(+) + L-citrulline zwitterion + phosphate ⇌ L-ornithinium(1+) + carbamoyl phosphate(2-)  (intracellular)
   Genes: AMES_5956

41. L-Arginine:glycine amidinotransferase (MNXR2742_i), EC 2.1.4.1
   L-ornithinium(1+) + guanidinoacetic acid zwitterion ⇌ glycine + L-argininium(1+)  (intracellular)
   Genes: AMES_6150

42. L-Arginine amidinohydrolase (MNXR780_i), EC 3.5.3.1
   H2O + L-argininium(1+) ⇌ L-ornithinium(1+) + urea  (intracellular)
   Genes: AMES_1749

43. N2-Acetyl-L-ornithine:L-glutamate N-acetyltransferase (MNXR33559_i), EC 2.3.1.35
   L-ornithinium(1+) + N-acetyl-L-glutamate(2-) ⇌ N(2)-acetyl-L-ornithine zwitterion + L-glutamate  (intracellular)
   Genes: AMES_5959

44. N2-Acetyl-L-ornithine amidohydrolase (MNXR437_i), EC 3.5.1.14, 3.5.1.16
   H2O + N(2)-acetyl-L-ornithine zwitterion ⇌ L-ornithinium(1+) + acetate  (intracellular)
   Genes: AMES_5959

45. ATP:L-glutamate 5-phosphotransferase (MNXR32778_i), EC 2.7.2.11
   ATP + L-glutamate ⇌ L-gamma-glutamyl phosphate(2-) + ADP  (intracellular)
   Genes: AMES_6604

46. L-glutamate-5-semialdehyde:NADP+ 5-oxidoreductase (phosphorylating) (MNXR2454_i), EC 1.2.1.41
   H(+) + L-gamma-glutamyl phosphate(2-) + NADPH ⇌ L-glutamic 5-semialdehyde zwitterion + NADP(+) + phosphate  (intracellular)
   Genes: AMES_6966

47. N-(omega)-Hydroxyarginine,NADPH:oxygen oxidoreductase (nitric-oxide-forming) (MNXR55775_i), EC 1.14.13.165, 1.14.13.39
   H(+) + 2 H2O + 2 L-citrulline zwitterion + 2 nitric oxide + NADP(+) ⇌ 2 H(+) + 2 N(omega)-hydroxyarginine + 2 dioxygen + NADPH  (intracellular)
   Genes: AMES_4106

48. L-Arginine,NADPH:oxygen oxidoreductase (nitric-oxide-forming) (MNXR7577_i), EC 1.14.13.165, 1.14.13.39
   4 H2O + 2 L-citrulline zwitterion + 2 nitric oxide + 3 NADP(+) ⇌ H(+) + 4 dioxygen + 3 NADPH + 2 L-argininium(1+)  (intracellular)
   Genes: AMES_4106 or AMES_0145

49. L-Arginine iminohydrolase (MNXR777_i), EC 3.5.3.15, 3.5.3.6
   H2O + L-argininium(1+) ⇌ NH4(+) + L-citrulline zwitterion  (intracellular)
   Genes: AMES_0145 or AMES_4106

50. Creatinine iminohydrolase (MNXR5481_i), EC 3.5.4.1, 3.5.4.21
   H(+) + creatinine + H2O ⇌ NH4(+) + N-methylhydantoin  (intracellular)
   Genes: AMES_1982

51. N-Methylimidazolidine-2,4-dione amidohydrolase (ATP-hydrolysing) (MNXR6117_i), EC 3.5.2.14
   2 H(+) + N-carbamoylsarcosinate + ADP + phosphate ⇌ N-methylhydantoin + 2 H2O + ATP  (intracellular)
   Genes: AMES_7741 or AMES_7742

52. Urea:carbon-dioxide ligase (ADP-forming) (MNXR5299_i), EC 6.3.4.6
   H(+) + urea-1-carboxylate + ADP + phosphate ⇌ urea + ATP + bicarbonate  (intracellular)
   Genes: AMES_2607

53. ATP:N-acetyl-L-glutamate 5-phosphotransferase (MNXR382_i), EC 2.7.2.8
   ATP + N-acetyl-L-glutamate(2-) ⇌ N-acetyl-L-gamma-glutamyl phosphate(3-) + ADP  (intracellular)
   Genes: AMES_5958

54. D-4-Hydroxy-2-oxoglutarate glyoxylate-lyase (MNXR56317_i), EC 4.1.1.3, 4.1.2.14, 4.1.3.16
   pyruvate + glyoxylate ⇌ D-4-hydroxy-2-oxoglutarate  (intracellular)
   Genes: AMES_2322 or AMES_7603

55. Creatinine amidohydrolase (MNXR6028_i), EC 3.5.2.10
   creatinine + H2O ⇌ creatine zwitterion  (intracellular)
   Genes: AMES_1977 or AMES_6860 or AMES_8218